# Fatty acid metabolism - Shewanella dokdonensis
KEGG pathway sdk01212
Organism: Shewanella dokdonensis (Prokaryotes > Bacteria > other Gammaproteobacteria > Shewanella)
Projected from a reference pathway through KEGG orthologs, so not all of it need apply to this organism.
Class: Pathway map

[beta-Oxidation (module M00087, complete in this genome)]
Step 1: Palmitoyl-CoA => trans-Hexadec-2-enoyl-CoA. Palmitoyl-CoA + FAD <=> trans-Hexadec-2-enoyl-CoA + FADH2 (R01279, EC 1.3.99.-). Catalysed by acyl-CoA dehydrogenase: KHX94_17765, fadE (KHX94_19065).
Step 2: trans-Hexadec-2-enoyl-CoA <=> (S)-3-Hydroxyhexadecanoyl-CoA. (S)-3-Hydroxyhexadecanoyl-CoA <=> trans-Hexadec-2-enoyl-CoA + H2O (R04738, EC 4.2.1.17). Catalysed by 3-hydroxyacyl-CoA dehydrogenase / enoyl-CoA hydratase / 3-hydroxybutyryl-CoA epimerase / enoyl-CoA isomerase: fadB (KHX94_08585).
Step 3: (S)-3-Hydroxyhexadecanoyl-CoA <=> 3-Oxopalmitoyl-CoA. (S)-3-Hydroxyhexadecanoyl-CoA + NAD+ <=> 3-Oxopalmitoyl-CoA + NADH + H+ (R04737, EC 1.1.1.35). Catalysed by 3-hydroxyacyl-CoA dehydrogenase / enoyl-CoA hydratase / 3-hydroxybutyryl-CoA epimerase / enoyl-CoA isomerase: fadB.
Step 4: 3-Oxopalmitoyl-CoA <=> Tetradecanoyl-CoA + Acetyl-CoA. Tetradecanoyl-CoA + Acetyl-CoA <=> CoA + 3-Oxopalmitoyl-CoA (R03991, EC 2.3.1.16). Catalysed by acetyl-CoA acyltransferase: fadA (KHX94_08590), fadI (KHX94_17115).
Step 5: Tetradecanoyl-CoA => trans-Tetradec-2-enoyl-CoA. Tetradecanoyl-CoA + FAD <=> trans-Tetradec-2-enoyl-CoA + FADH2 (R03990, EC 1.3.99.-). Catalysed by acyl-CoA dehydrogenase: KHX94_17765, fadE.
Step 6: trans-Tetradec-2-enoyl-CoA <=> (S)-3-Hydroxytetradecanoyl-CoA. (S)-3-Hydroxytetradecanoyl-CoA <=> trans-Tetradec-2-enoyl-CoA + H2O (R04740, EC 4.2.1.17). Catalysed by 3-hydroxyacyl-CoA dehydrogenase / enoyl-CoA hydratase / 3-hydroxybutyryl-CoA epimerase / enoyl-CoA isomerase: fadB.
Step 7: (S)-3-Hydroxytetradecanoyl-CoA <=> 3-Oxotetradecanoyl-CoA. (S)-3-Hydroxytetradecanoyl-CoA + NAD+ <=> 3-Oxotetradecanoyl-CoA + NADH (R04739, EC 1.1.1.35). Catalysed by 3-hydroxyacyl-CoA dehydrogenase / enoyl-CoA hydratase / 3-hydroxybutyryl-CoA epimerase / enoyl-CoA isomerase: fadB.
Step 8: 3-Oxotetradecanoyl-CoA <=> Lauroyl-CoA + Acetyl-CoA. Lauroyl-CoA + Acetyl-CoA <=> CoA + 3-Oxotetradecanoyl-CoA (R03858, EC 2.3.1.16). Catalysed by acetyl-CoA acyltransferase: fadA, fadI.
Step 9: Lauroyl-CoA => 2-trans-Dodecenoyl-CoA. Lauroyl-CoA + FAD <=> 2-trans-Dodecenoyl-CoA + FADH2 (R03857, EC 1.3.99.-). Catalysed by acyl-CoA dehydrogenase: KHX94_17765, fadE.
Step 10: 2-trans-Dodecenoyl-CoA <=> (S)-3-Hydroxydodecanoyl-CoA. (S)-3-Hydroxydodecanoyl-CoA <=> 2-trans-Dodecenoyl-CoA + H2O (R04170, EC 4.2.1.17). Catalysed by 3-hydroxyacyl-CoA dehydrogenase / enoyl-CoA hydratase / 3-hydroxybutyryl-CoA epimerase / enoyl-CoA isomerase: fadB.
Step 11: (S)-3-Hydroxydodecanoyl-CoA <=> 3-Oxododecanoyl-CoA. (S)-3-Hydroxydodecanoyl-CoA + NAD+ <=> 3-Oxododecanoyl-CoA + NADH + H+ (R04741, EC 1.1.1.35). Catalysed by 3-hydroxyacyl-CoA dehydrogenase / enoyl-CoA hydratase / 3-hydroxybutyryl-CoA epimerase / enoyl-CoA isomerase: fadB.
Step 12: 3-Oxododecanoyl-CoA <=> Decanoyl-CoA + Acetyl-CoA. Decanoyl-CoA + Acetyl-CoA <=> CoA + 3-Oxododecanoyl-CoA (R04742, EC 2.3.1.16). Catalysed by acetyl-CoA acyltransferase: fadA, fadI.
Step 13: Decanoyl-CoA => trans-Dec-2-enoyl-CoA. Decanoyl-CoA + FAD <=> trans-Dec-2-enoyl-CoA + FADH2 (R04754, EC 1.3.99.-). Catalysed by acyl-CoA dehydrogenase: KHX94_17765, fadE.
Step 14: trans-Dec-2-enoyl-CoA <=> (S)-Hydroxydecanoyl-CoA. (S)-Hydroxydecanoyl-CoA <=> trans-Dec-2-enoyl-CoA + H2O (R04744, EC 4.2.1.17). Catalysed by 3-hydroxyacyl-CoA dehydrogenase / enoyl-CoA hydratase / 3-hydroxybutyryl-CoA epimerase / enoyl-CoA isomerase: fadB.
Step 15: (S)-Hydroxydecanoyl-CoA <=> 3-Oxodecanoyl-CoA. Reaction R04743. No gene is listed for this step.
Step 16: 3-Oxodecanoyl-CoA <=> Octanoyl-CoA + Acetyl-CoA. Octanoyl-CoA + Acetyl-CoA <=> CoA + 3-Oxodecanoyl-CoA (R03778, EC 2.3.1.16). Catalysed by acetyl-CoA acyltransferase: fadA, fadI.
Step 17: Octanoyl-CoA => trans-Oct-2-enoyl-CoA. Octanoyl-CoA + FAD <=> trans-Oct-2-enoyl-CoA + FADH2 (R03777, EC 1.3.99.-). Catalysed by acyl-CoA dehydrogenase: KHX94_17765, fadE.
Step 18: trans-Oct-2-enoyl-CoA <=> (S)-3-Hydroxyoctanoyl-CoA. (S)-3-Hydroxyoctanoyl-CoA <=> trans-Oct-2-enoyl-CoA + H2O (R04746, EC 4.2.1.17). Catalysed by 3-hydroxyacyl-CoA dehydrogenase / enoyl-CoA hydratase / 3-hydroxybutyryl-CoA epimerase / enoyl-CoA isomerase: fadB.
Step 19: (S)-3-Hydroxyoctanoyl-CoA <=> 3-Oxooctanoyl-CoA. (S)-3-Hydroxyoctanoyl-CoA + NAD+ <=> 3-Oxooctanoyl-CoA + NADH + H+ (R04745, EC 1.1.1.35). Catalysed by 3-hydroxyacyl-CoA dehydrogenase / enoyl-CoA hydratase / 3-hydroxybutyryl-CoA epimerase / enoyl-CoA isomerase: fadB.
Step 20: 3-Oxooctanoyl-CoA <=> Hexanoyl-CoA + Acetyl-CoA. Hexanoyl-CoA + Acetyl-CoA <=> CoA + 3-Oxooctanoyl-CoA (R04747, EC 2.3.1.16). Catalysed by acetyl-CoA acyltransferase: fadA, fadI.
Step 21: Hexanoyl-CoA => trans-Hex-2-enoyl-CoA. Hexanoyl-CoA + FAD <=> trans-Hex-2-enoyl-CoA + FADH2 (R04751, EC 1.3.99.-). Catalysed by acyl-CoA dehydrogenase: KHX94_17765, fadE.
Step 22: trans-Hex-2-enoyl-CoA <=> (S)-Hydroxyhexanoyl-CoA. (S)-Hydroxyhexanoyl-CoA <=> trans-Hex-2-enoyl-CoA + H2O (R04749, EC 4.2.1.17). Catalysed by 3-hydroxyacyl-CoA dehydrogenase / enoyl-CoA hydratase / 3-hydroxybutyryl-CoA epimerase / enoyl-CoA isomerase: fadB.
Step 23: (S)-Hydroxyhexanoyl-CoA <=> 3-Oxohexanoyl-CoA. (S)-Hydroxyhexanoyl-CoA + NAD+ <=> 3-Oxohexanoyl-CoA + NADH + H+ (R04748, EC 1.1.1.35). Catalysed by 3-hydroxyacyl-CoA dehydrogenase / enoyl-CoA hydratase / 3-hydroxybutyryl-CoA epimerase / enoyl-CoA isomerase: fadB.
Step 24: 3-Oxohexanoyl-CoA <=> Butanoyl-CoA + Acetyl-CoA. Acetyl-CoA + Butanoyl-CoA <=> CoA + 3-Oxohexanoyl-CoA (R01177, EC 2.3.1.16). Catalysed by acetyl-CoA acyltransferase: fadA, fadI.
Step 25: Butanoyl-CoA <=> Crotonoyl-CoA. Butanoyl-CoA + FAD <=> FADH2 + Crotonoyl-CoA (R01175, EC 1.3.99.-). Catalysed by acyl-CoA dehydrogenase: KHX94_17765, fadE.
Step 26: Crotonoyl-CoA <=> (S)-3-Hydroxybutanoyl-CoA. (S)-3-Hydroxybutanoyl-CoA <=> Crotonoyl-CoA + H2O (R03026, EC 4.2.1.17). Catalysed by 3-hydroxyacyl-CoA dehydrogenase / enoyl-CoA hydratase / 3-hydroxybutyryl-CoA epimerase / enoyl-CoA isomerase: fadB.
Step 27: (S)-3-Hydroxybutanoyl-CoA <=> Acetoacetyl-CoA. (S)-3-Hydroxybutanoyl-CoA + NAD+ <=> Acetoacetyl-CoA + NADH + H+ (R01975, EC 1.1.1.35). Catalysed by 3-hydroxyacyl-CoA dehydrogenase / enoyl-CoA hydratase / 3-hydroxybutyryl-CoA epimerase / enoyl-CoA isomerase: fadB.
Step 28: Acetoacetyl-CoA <=> Acetyl-CoA. 2 Acetyl-CoA <=> CoA + Acetoacetyl-CoA (R00238, EC 2.3.1.16). Catalysed by acetyl-CoA acyltransferase: fadA, fadI.

[Fatty acid biosynthesis, initiation (module M00082, partly present)]
Step 1: Acetyl-CoA => Malonyl-CoA. Reaction R00742. No gene is listed for this step.
Step 2: Malonyl-CoA => Malonyl-[acyl-carrier protein]. Malonyl-CoA + Acyl-carrier protein <=> CoA + Malonyl-[acyl-carrier protein] (R01626, EC 2.3.1.39). Catalysed by [acyl-carrier-protein] S-malonyltransferase: fabD (KHX94_00615).
Step 3: From the substrate of step 1: Acetyl-CoA => Acetyl-[acyl-carrier protein]. Reaction R01624. No gene is listed for this step.
Step 4: Acetyl-[acyl-carrier protein] + Malonyl-[acyl-carrier protein] => Acetoacetyl-[acp]. Acetyl-[acyl-carrier protein] + Malonyl-[acyl-carrier protein] <=> Acetoacetyl-[acp] + CO2 + Acyl-carrier protein (R04355, EC 2.3.1.179, 2.3.1.41). Catalysed by 3-oxoacyl-[acyl-carrier-protein] synthase I: fabB (KHX94_01105); 3-oxoacyl-[acyl-carrier-protein] synthase II: fabF (KHX94_00600).
  Alternative to steps 3-4: Acetyl-CoA + Malonyl-[acyl-carrier protein] => Acetoacetyl-[acp]. Acetyl-CoA + Malonyl-[acyl-carrier protein] <=> Acetoacetyl-[acp] + CoA + CO2 (R10707, EC 2.3.1.180). Catalysed by 3-oxoacyl-[acyl-carrier-protein] synthase III: KHX94_00620.

[Further reactions]
  Acetoacetyl-[acp] => (3R)-3-Hydroxybutanoyl-[acyl-carrier protein]. (3R)-3-Hydroxybutanoyl-[acyl-carrier protein] + NADP+ <=> Acetoacetyl-[acp] + NADPH + H+ (R04533, EC 1.1.1.100). Catalysed by 3-oxoacyl-[acyl-carrier protein] reductase: KHX94_10250, KHX94_16490.
  (3R)-3-Hydroxybutanoyl-[acyl-carrier protein] => But-2-enoyl-[acyl-carrier protein]. (3R)-3-Hydroxybutanoyl-[acyl-carrier protein] <=> But-2-enoyl-[acyl-carrier protein] + H2O (R04428, EC 4.2.1.59). Catalysed by 3-hydroxyacyl-[acyl-carrier-protein] dehydratase: fabZ (KHX94_15500).
  Butyryl-[acp] + Malonyl-[acyl-carrier protein] => 3-Oxohexanoyl-[acp]. Butyryl-[acp] + Malonyl-[acyl-carrier protein] <=> 3-Oxohexanoyl-[acp] + CO2 + Acyl-carrier protein (R04952, EC 2.3.1.179, 2.3.1.41). Catalysed by 3-oxoacyl-[acyl-carrier-protein] synthase I: fabB; 3-oxoacyl-[acyl-carrier-protein] synthase II: fabF.
  3-Oxohexanoyl-[acp] => (3R)-3-Hydroxyhexanoyl-[acyl-carrier protein]. (3R)-3-Hydroxyhexanoyl-[acyl-carrier protein] + NADP+ <=> 3-Oxohexanoyl-[acp] + NADPH + H+ (R04953, EC 1.1.1.100). Catalysed by 3-oxoacyl-[acyl-carrier protein] reductase: KHX94_10250, KHX94_16490.
  (3R)-3-Hydroxyhexanoyl-[acyl-carrier protein] => trans-Hex-2-enoyl-[acp]. (3R)-3-Hydroxyhexanoyl-[acyl-carrier protein] <=> trans-Hex-2-enoyl-[acp] + H2O (R04954, EC 4.2.1.59). Catalysed by 3-hydroxyacyl-[acyl-carrier-protein] dehydratase: fabZ.
  Hexanoyl-[acp] + Malonyl-[acyl-carrier protein] => 3-Oxooctanoyl-[acp]. Hexanoyl-[acp] + Malonyl-[acyl-carrier protein] <=> 3-Oxooctanoyl-[acp] + CO2 + Acyl-carrier protein (R04957, EC 2.3.1.179, 2.3.1.41). Catalysed by 3-oxoacyl-[acyl-carrier-protein] synthase I: fabB; 3-oxoacyl-[acyl-carrier-protein] synthase II: fabF.
  3-Oxooctanoyl-[acp] => (3R)-3-Hydroxyoctanoyl-[acyl-carrier protein]. (3R)-3-Hydroxyoctanoyl-[acyl-carrier protein] + NADP+ <=> 3-Oxooctanoyl-[acp] + NADPH + H+ (R04536, EC 1.1.1.100). Catalysed by 3-oxoacyl-[acyl-carrier protein] reductase: KHX94_10250, KHX94_16490.
  (3R)-3-Hydroxyoctanoyl-[acyl-carrier protein] => trans-Oct-2-enoyl-[acp]. (3R)-3-Hydroxyoctanoyl-[acyl-carrier protein] <=> trans-Oct-2-enoyl-[acp] + H2O (R04537, EC 4.2.1.59). Catalysed by 3-hydroxyacyl-[acyl-carrier-protein] dehydratase: fabZ.
  Octanoyl-[acp] + Malonyl-[acyl-carrier protein] => 3-Oxodecanoyl-[acp]. Octanoyl-[acp] + Malonyl-[acyl-carrier protein] <=> 3-Oxodecanoyl-[acp] + CO2 + Acyl-carrier protein (R04960, EC 2.3.1.179, 2.3.1.41). Catalysed by 3-oxoacyl-[acyl-carrier-protein] synthase I: fabB; 3-oxoacyl-[acyl-carrier-protein] synthase II: fabF.
  3-Oxodecanoyl-[acp] => (3R)-3-Hydroxydecanoyl-[acyl-carrier protein]. (3R)-3-Hydroxydecanoyl-[acyl-carrier protein] + NADP+ <=> 3-Oxodecanoyl-[acp] + NADPH (R04534, EC 1.1.1.100). Catalysed by 3-oxoacyl-[acyl-carrier protein] reductase: KHX94_10250, KHX94_16490.
  (3R)-3-Hydroxydecanoyl-[acyl-carrier protein] => trans-Dec-2-enoyl-[acp]. (3R)-3-Hydroxydecanoyl-[acyl-carrier protein] <=> trans-Dec-2-enoyl-[acp] + H2O (R04535, EC 4.2.1.59). Catalysed by 3-hydroxyacyl-[acyl-carrier-protein] dehydratase: fabZ.
  Decanoyl-[acp] + Malonyl-[acyl-carrier protein] => 3-Oxododecanoyl-[acp]. Decanoyl-[acp] + Malonyl-[acyl-carrier protein] <=> 3-Oxododecanoyl-[acp] + CO2 + Acyl-carrier protein (R04963, EC 2.3.1.179, 2.3.1.41). Catalysed by 3-oxoacyl-[acyl-carrier-protein] synthase I: fabB; 3-oxoacyl-[acyl-carrier-protein] synthase II: fabF.
  3-Oxododecanoyl-[acp] => (3R)-3-Hydroxydodecanoyl-[acyl-carrier protein]. (3R)-3-Hydroxydodecanoyl-[acyl-carrier protein] + NADP+ <=> 3-Oxododecanoyl-[acp] + NADPH + H+ (R04964, EC 1.1.1.100). Catalysed by 3-oxoacyl-[acyl-carrier protein] reductase: KHX94_10250, KHX94_16490.
  (3R)-3-Hydroxydodecanoyl-[acyl-carrier protein] => trans-Dodec-2-enoyl-[acp]. (3R)-3-Hydroxydodecanoyl-[acyl-carrier protein] <=> trans-Dodec-2-enoyl-[acp] + H2O (R04965, EC 4.2.1.59). Catalysed by 3-hydroxyacyl-[acyl-carrier-protein] dehydratase: fabZ.
  Dodecanoyl-[acyl-carrier protein] + Malonyl-[acyl-carrier protein] => 3-Oxotetradecanoyl-[acp]. Dodecanoyl-[acyl-carrier protein] + Malonyl-[acyl-carrier protein] <=> 3-Oxotetradecanoyl-[acp] + CO2 + Acyl-carrier protein (R04726, EC 2.3.1.179, 2.3.1.41). Catalysed by 3-oxoacyl-[acyl-carrier-protein] synthase I: fabB; 3-oxoacyl-[acyl-carrier-protein] synthase II: fabF.
  3-Oxotetradecanoyl-[acp] => (3R)-3-Hydroxytetradecanoyl-[acyl-carrier protein]. (3R)-3-Hydroxytetradecanoyl-[acyl-carrier protein] + NADP+ <=> 3-Oxotetradecanoyl-[acp] + NADPH + H+ (R04566, EC 1.1.1.100). Catalysed by 3-oxoacyl-[acyl-carrier protein] reductase: KHX94_10250, KHX94_16490.
  (3R)-3-Hydroxytetradecanoyl-[acyl-carrier protein] => trans-Tetradec-2-enoyl-[acp]. (3R)-3-Hydroxytetradecanoyl-[acyl-carrier protein] <=> trans-Tetradec-2-enoyl-[acp] + H2O (R04568, EC 4.2.1.59). Catalysed by 3-hydroxyacyl-[acyl-carrier-protein] dehydratase: fabZ.
  Tetradecanoyl-[acp] + Malonyl-[acyl-carrier protein] => 3-Oxohexadecanoyl-[acp]. Tetradecanoyl-[acp] + Malonyl-[acyl-carrier protein] <=> 3-Oxohexadecanoyl-[acp] + CO2 + Acyl-carrier protein (R04968, EC 2.3.1.179, 2.3.1.41). Catalysed by 3-oxoacyl-[acyl-carrier-protein] synthase I: fabB; 3-oxoacyl-[acyl-carrier-protein] synthase II: fabF.
  3-Oxohexadecanoyl-[acp] => (3R)-3-Hydroxypalmitoyl-[acyl-carrier protein]. (3R)-3-Hydroxypalmitoyl-[acyl-carrier protein] + NADP+ <=> 3-Oxohexadecanoyl-[acp] + NADPH + H+ (R04543, EC 1.1.1.100). Catalysed by 3-oxoacyl-[acyl-carrier protein] reductase: KHX94_10250, KHX94_16490.
  (3R)-3-Hydroxypalmitoyl-[acyl-carrier protein] => trans-Hexadec-2-enoyl-[acp]. (3R)-3-Hydroxypalmitoyl-[acyl-carrier protein] <=> trans-Hexadec-2-enoyl-[acp] + H2O (R04544, EC 4.2.1.59). Catalysed by 3-hydroxyacyl-[acyl-carrier-protein] dehydratase: fabZ.
  Hexadecanoic acid => Palmitoyl-CoA. ATP + Hexadecanoic acid + CoA <=> AMP + Palmitoyl-CoA + Diphosphate (R01280, EC 6.2.1.3). Catalysed by long-chain-fatty-acid---CoA ligase: KHX94_10155.
  Hexadecanoyl-[acp] => 3-Oxostearoyl-[acp]. Hexadecanoyl-[acp] + Malonyl-[acyl-carrier protein] <=> 3-Oxostearoyl-[acp] + Acyl-carrier protein + CO2 (R07762, EC 2.3.1.179, 2.3.1.41). Catalysed by 3-oxoacyl-[acyl-carrier-protein] synthase I: fabB; 3-oxoacyl-[acyl-carrier-protein] synthase II: fabF.
  3-Oxostearoyl-[acp] => (3R)-3-Hydroxyoctadecanoyl-[acyl-carrier protein]. 3-Oxostearoyl-[acp] + NADPH + H+ <=> (3R)-3-Hydroxyoctadecanoyl-[acyl-carrier protein] + NADP+ (R07763, EC 1.1.1.100). Catalysed by 3-oxoacyl-[acyl-carrier protein] reductase: KHX94_10250, KHX94_16490.
  (3R)-3-Hydroxyoctadecanoyl-[acyl-carrier protein] => (2E)-Octadecenoyl-[acp]. (3R)-3-Hydroxyoctadecanoyl-[acyl-carrier protein] <=> (2E)-Octadecenoyl-[acp] + H2O (R07764, EC 2.3.1.-, 4.2.1.-). Catalysed by 3-hydroxyacyl-[acyl-carrier-protein] dehydratase: fabZ.
  Links Stearoyl-CoA and Oleoyl-CoA. Stearoyl-CoA + 2 Ferrocytochrome b5 + Oxygen + 2 H+ <=> Oleoyl-CoA + 2 Ferricytochrome b5 + 2 H2O (R02222, EC 1.14.19.1). Catalysed by stearoyl-CoA desaturase (Delta-9 desaturase): KHX94_07895.

[Modules complete in this genome]
  beta-Oxidation, acyl-CoA synthesis (M00086)
  beta-Oxidation (M00087)
